AGORA2 Salmonella enterica subsp enterica serovar Newport str CVM 19447: Primary amine metabolism
Organism: Salmonella enterica subsp enterica serovar Newport str CVM 19447
3 reactions and 3 genes.

1. Octopamine hydro-lyase (deaminating)
   p-Hydroxyphenylethanolamine ⇌ (4-hydroxyphenyl)acetaldehyde + Ammonium  (cytosol)
   Genes: SEEN447_RS27155 or WP_001530644.1

2. NADH:trimethylamine-N-oxide oxidoreductase, irreversible
   FAD + H2O + trimethylamine → FADH2 + H+ + Trimethylamine N-oxide  (cytosol)
   Genes: SEEN447_RS24480

3. NADH:trimethylamine-N-oxide oxidorductase, irreversible
   2 H+ + NADH + Trimethylamine N-oxide → H2O + NAD+ + trimethylamine  (cytosol)
   Genes: SEEN447_RS24480

Genes: SEEN447_RS24480, SEEN447_RS27155, WP_001530644.1